KBase model GCF_000828475.1: Inorganic Ion Transport and Metabolism
Organism: Methyloceanibacter caenitepidi
8 reactions and 14 genes.
The model file names no subsystems; reactions are grouped by the subsystem or pathway that their identifiers have in BiGG, VMH, KEGG or MetaCyc, so a group may be only a fragment of its pathway.

- H+ [extracellular space] + Nitrite [extracellular space] <=> H+ [cytosol] + Nitrite [cytosol]. nitrite transport in via proton symport, reversible, encoded by GL4_RS02470.
- H2O [cytosol] + ATP [cytosol] + Cd2+ [cytosol] => ADP [cytosol] + Phosphate [cytosol] + H+ [cytosol] + Cd2+ [extracellular space]. Cadmium-translocating P-type ATPase (EC 3.6.3.3, 3.6.3.46, 3.A.3.-.-), encoded by GL4_RS12295 and GL4_RS06495.
- H2O [cytosol] + ATP [cytosol] + Phosphate [extracellular space] <=> ADP [cytosol] + 2 Phosphate [cytosol] + H+ [cytosol]. phosphate-transporting ATPase (EC 3.6.3.27, 3.A.1.7.-, 7.3.2.1), encoded by GL4_RS04025 and GL4_RS04030 and GL4_RS04015 and GL4_RS04020.
- H2O [cytosol] + ATP [cytosol] + Zn2+ [extracellular space] => ADP [cytosol] + Phosphate [cytosol] + Zn2+ [cytosol] + H+ [cytosol]. zinc transport via ABC system (EC 3.A.1.15.-, 7.2.2.s), encoded by GL4_RS00165 and GL4_RS00175 and GL4_RS00170.
- H2O [cytosol] + ATP [cytosol] + Sulfate [extracellular space] => ADP [cytosol] + Phosphate [cytosol] + Sulfate [cytosol] + H+ [cytosol]. sulfate-transporting ATPase (EC 3.6.3.25), encoded by GL4_RS05850 and GL4_RS05855 and GL4_RS05860 and GL4_RS05845.
- H2O [cytosol] + ATP [cytosol] + fe3 [extracellular space] => ADP [cytosol] + Phosphate [cytosol] + H+ [cytosol] + fe3 [cytosol]. ATP phosphohydrolase (ferric-ion-transporting) (EC 3.6.3.30, 7.2.2.e), no gene assigned.
- H2O [cytosol] + ATP [cytosol] + Hg2+ [cytosol] => ADP [cytosol] + Phosphate [cytosol] + H+ [cytosol] + Hg2+ [extracellular space]. Mercury (Hg+2) ABC transporter, encoded by GL4_RS12295 and GL4_RS06495.
- H2O [cytosol] + ATP [cytosol] + H2S2O3 [extracellular space] => ADP [cytosol] + Phosphate [cytosol] + H+ [cytosol] + H2S2O3 [cytosol]. thiosulfate transport via ABC system (EC 3.6.3.25, 7.3.2.d), encoded by GL4_RS05845 or GL4_RS05860.